BF_LR_Cellulose (itsamit/BovineGut): Benzoate degradation
Organism: an organism or community that the file does not name
7 reactions and 4 genes.
The model file names no subsystems; reactions are grouped by the subsystem or pathway that their identifiers have in BiGG, VMH, KEGG or MetaCyc, so a group may be only a fragment of its pathway.

reaction | equation | compartment | EC | gene rule | PMID
(S)-3-Hydroxybutanoyl-CoA:NADP+ oxidoreductase | NADP + (S)-3-Hydroxybutyryl-CoA <=> NADPH + Acetoacetyl-CoA + H+ | c0bf | 1.1.1.157 | fig|6666666.1032887.peg.3544 or fig|6666666.1032887.peg.3544 | -
rxn11610 | 4-Carboxy-2-hydroxymuconate semialdehyde + H2O <=> 4-Methylene-2-oxoglutarate + Formate + H+ | c0bf | 3.7.1.- | fig|6666666.1032887.peg.2174 | -
4-Carboxymuconolactone carboxy-lyase | 4-Carboxymuconolactone + H+ => 3-oxoadipate-enol-lactone + CO2 | c0bf | 4.1.1.44 | fig|6666666.1032887.peg.126 | -
rxn03873 | 6-Ketoxycyclohex-1-ene-1-carboxyl-CoA + 2 H2O <=> 3-Hydroxypimelyl-CoA + H+ | c0bf | 3.7.1.-, 3.7.1.21 | fig|6666666.1032887.peg.2174 | -
Glutaconyl-1-CoA carboxy-lyase | H+ + Glutaconyl-1-CoA => CO2 + Crotonyl-CoA | c0bf | 4.1.1.70, 7.2.4.e | - | -
4-Carboxymuconolactone carboxy-lyase | 4-Carboxymuconolactone + H+ => 3-oxoadipate-enol-lactone + CO2 | c0lr | 4.1.1.44 | fig|6666666.1104740.peg.606 | -
4 hydroxybenzoate NADPH oxygen oxidoreductase 1 hydroxylating decarboxylating | CO2 + Quinol + H2O + NADP => 4-Hydroxybenzoate + 2 H+ + NADPH + O2 | c0lr | 1.14.13.64 | unknown gene | -

Genes: fig|6666666.1032887.peg.3544, fig|6666666.1032887.peg.2174, fig|6666666.1032887.peg.126, fig|6666666.1104740.peg.606